# Peptidoglycan biosynthesis - Streptococcus mutans UA159-FR
KEGG pathway smua00550
Organism: Streptococcus mutans UA159-FR (Prokaryotes > Bacteria > Bacilli > Streptococcus)
Genes are placed on KEGG's reference pathway by orthology. The organism may not use every step.
Class: Metabolism > Glycan biosynthesis and metabolism

Peptidoglycan is a macromolecule made of long aminosugar strands cross-linked by short peptides. It forms the cell wall in bacteria surrounding the cytoplasmic membrane. The glycan strands are typically comprised of repeating N-acetylglucosamine (GlcNAc) and N-acetylmuramic acid (MurNAc) disaccharides. Each MurNAc is linked to a peptide of three to five amino acid residues. Disaccharide subunits are first assembled on the cytoplasmic side of the bacterial membrane on a polyisoprenoid anchor (lipid I and II). Polymerization of disaccharide subunits by transglycosylases and cross-linking of glycan strands by transpeptidases occur on the other side of the membrane. Bacterial cell wall biosynthesis inhibitors form a major class of antibiotics.

Reactions:
- UDP-N-acetyl-3-(1-carboxyvinyl)-D-glucosamine => UDP-N-acetylmuramate. UDP-N-acetylmuramate + NAD+ <=> UDP-N-acetyl-3-(1-carboxyvinyl)-D-glucosamine + NADH + H+ (R03191, EC 1.3.1.98). Catalysed by UDP-N-acetylmuramate dehydrogenase: murB (SMUFR_0846).
- UDP-N-acetylmuramate => UDP-N-acetylmuramoyl-L-alanine. ATP + UDP-N-acetylmuramate + L-Alanine <=> ADP + Orthophosphate + UDP-N-acetylmuramoyl-L-alanine (R03193, EC 6.3.2.8). Catalysed by UDP-N-acetylmuramate--alanine ligase: murC (SMUFR_1507).
- UDP-N-acetylmuramoyl-L-alanine => UDP-N-acetylmuramoyl-L-alanyl-D-glutamate. ATP + UDP-N-acetylmuramoyl-L-alanine + D-Glutamate <=> ADP + Orthophosphate + UDP-N-acetylmuramoyl-L-alanyl-D-glutamate (R02783, EC 6.3.2.9). Catalysed by UDP-N-acetylmuramoylalanine--D-glutamate ligase: murD (SMUFR_0473).
- UDP-N-acetylmuramoyl-L-alanyl-D-glutamate => UDP-N-acetylmuramoyl-L-alanyl-gamma-D-glutamyl-L-lysine. ATP + UDP-N-acetylmuramoyl-L-alanyl-D-glutamate + L-Lysine <=> ADP + Orthophosphate + UDP-N-acetylmuramoyl-L-alanyl-gamma-D-glutamyl-L-lysine (R02786, EC 6.3.2.7). Catalysed by UDP-N-acetylmuramoyl-L-alanyl-D-glutamate-L-lysine ligase: SMUFR_1459.
- UDP-N-acetylmuramoyl-L-alanyl-gamma-D-glutamyl-L-lysine + D-Alanyl-D-alanine => UDPMurNAc(oyl-L-Ala-D-gamma-Glu-L-Lys-D-Ala-D-Ala). ATP + UDP-N-acetylmuramoyl-L-alanyl-gamma-D-glutamyl-L-lysine + D-Alanyl-D-alanine <=> ADP + Orthophosphate + UDPMurNAc(oyl-L-Ala-D-gamma-Glu-L-Lys-D-Ala-D-Ala) (R04573, EC 6.3.2.10). Catalysed by UDP-N-acetylmuramoyl-tripeptide--D-alanyl-D-alanine ligase: murF (SMUFR_0523).
- UDPMurNAc(oyl-L-Ala-D-gamma-Glu-L-Lys-D-Ala-D-Ala) + di-trans,poly-cis-Undecaprenyl phosphate => MurAc(oyl-L-Ala-D-gamma-Glu-L-Lys-D-Ala-D-Ala)-diphospho-undecaprenol. UDPMurNAc(oyl-L-Ala-D-gamma-Glu-L-Lys-D-Ala-D-Ala) + di-trans,poly-cis-Undecaprenyl phosphate <=> UMP + MurAc(oyl-L-Ala-D-gamma-Glu-L-Lys-D-Ala-D-Ala)-diphospho-undecaprenol (R05629, EC 2.7.8.13). Catalysed by phospho-N-acetylmuramoyl-pentapeptide-transferase: mraY (SMUFR_0391).
- MurAc(oyl-L-Ala-D-gamma-Glu-L-Lys-D-Ala-D-Ala)-diphospho-undecaprenol => Undecaprenyl-diphospho-N-acetylmuramoyl-(N-acetylglucosamine)-L-alanyl-gamma-D-glutamyl-L-lysyl-D-alanyl-D-alanine. MurAc(oyl-L-Ala-D-gamma-Glu-L-Lys-D-Ala-D-Ala)-diphospho-undecaprenol + UDP-N-acetyl-alpha-D-glucosamine <=> Undecaprenyl-diphospho-N-acetylmuramoyl-(N-acetylglucosamine)-L-alanyl-gamma-D-glutamyl-L-lysyl-D-alanyl-D-alanine + UDP (R05662, EC 2.4.1.227). Catalysed by UDP-N-acetylglucosamine--N-acetylmuramyl-(pentapeptide) pyrophosphoryl-undecaprenol N-acetylglucosamine transferase: murG (SMUFR_0474).
- Undecaprenyl-diphospho-N-acetylmuramoyl-(N-acetylglucosamine)-L-alanyl-gamma-D-glutamyl-L-lysyl-D-alanyl-D-alanine => Undecaprenyl-diphospho-N-acetylmuramoyl-(N-acetylglucosamine)-L-alanyl-D-isoglutaminyl-L-lysyl-D-alanyl-D-alanine. ATP + Undecaprenyl-diphospho-N-acetylmuramoyl-(N-acetylglucosamine)-L-alanyl-gamma-D-glutamyl-L-lysyl-D-alanyl-D-alanine + Ammonia <=> ADP + Orthophosphate + Undecaprenyl-diphospho-N-acetylmuramoyl-(N-acetylglucosamine)-L-alanyl-D-isoglutaminyl-L-lysyl-D-alanyl-D-alanine (R05030, EC 6.3.5.13). Catalysed by lipid II isoglutaminyl synthase (glutamine-hydrolysing): SMUFR_1243; lipid II isoglutaminyl synthase (glutamine-hydrolysing): SMUFR_1242.
- Undecaprenyl-diphospho-N-acetylmuramoyl-(N-acetylglucosamine)-L-alanyl-gamma-D-glutamyl-L-lysyl-D-alanyl-D-alanine => Undecaprenyl-diphospho-N-acetylmuramoyl-(N-acetylglucosamine)-L-alanyl-gamma-D-glutamyl-L-lysyl-(L-alanyl)-D-alanyl-D-alanine. L-Alanyl-tRNA + Undecaprenyl-diphospho-N-acetylmuramoyl-(N-acetylglucosamine)-L-alanyl-gamma-D-glutamyl-L-lysyl-D-alanyl-D-alanine <=> tRNA(Ala) + Undecaprenyl-diphospho-N-acetylmuramoyl-(N-acetylglucosamine)-L-alanyl-gamma-D-glutamyl-L-lysyl-(L-alanyl)-D-alanyl-D-alanine (R08779, EC 2.3.2.10). Catalysed by serine/alanine adding enzyme: murM (SMUFR_0625).
- Undecaprenyl-diphospho-N-acetylmuramoyl-(N-acetylglucosamine)-L-alanyl-gamma-D-glutamyl-L-lysyl-(L-alanyl)-D-alanyl-D-alanine => Undecaprenyl-diphospho-N-acetylmuramoyl-(N-acetylglucosamine)-L-alanyl-gamma-D-glutamyl-L-lysyl-(L-alanyl-L-alanyl)-D-alanyl-D-alanine. L-Alanyl-tRNA + Undecaprenyl-diphospho-N-acetylmuramoyl-(N-acetylglucosamine)-L-alanyl-gamma-D-glutamyl-L-lysyl-(L-alanyl)-D-alanyl-D-alanine <=> tRNA(Ala) + Undecaprenyl-diphospho-N-acetylmuramoyl-(N-acetylglucosamine)-L-alanyl-gamma-D-glutamyl-L-lysyl-(L-alanyl-L-alanyl)-D-alanyl-D-alanine (R08780, EC 2.3.2.-). Catalysed by alanine adding enzyme: murN (SMUFR_0624).
- UDP-N-acetylmuramoyl-L-alanyl-gamma-D-glutamyl-meso-2,6-diaminopimelate + D-Alanyl-D-alanine => UDP-N-acetylmuramoyl-L-alanyl-D-glutamyl-6-carboxy-L-lysyl-D-alanyl-D-alanine. ATP + UDP-N-acetylmuramoyl-L-alanyl-gamma-D-glutamyl-meso-2,6-diaminopimelate + D-Alanyl-D-alanine <=> ADP + Orthophosphate + UDP-N-acetylmuramoyl-L-alanyl-D-glutamyl-6-carboxy-L-lysyl-D-alanyl-D-alanine (R04617, EC 6.3.2.10). Catalysed by UDP-N-acetylmuramoyl-tripeptide--D-alanyl-D-alanine ligase: murF.
- UDP-N-acetylmuramoyl-L-alanyl-D-glutamyl-6-carboxy-L-lysyl-D-alanyl-D-alanine + di-trans,poly-cis-Undecaprenyl phosphate => Undecaprenyl-diphospho-N-acetylmuramoyl-L-alanyl-D-glutamyl-meso-2,6-diaminopimeloyl-D-alanyl-D-alanine. UDP-N-acetylmuramoyl-L-alanyl-D-glutamyl-6-carboxy-L-lysyl-D-alanyl-D-alanine + di-trans,poly-cis-Undecaprenyl phosphate <=> UMP + Undecaprenyl-diphospho-N-acetylmuramoyl-L-alanyl-D-glutamyl-meso-2,6-diaminopimeloyl-D-alanyl-D-alanine (R05630, EC 2.7.8.13). Catalysed by phospho-N-acetylmuramoyl-pentapeptide-transferase: mraY.
- Undecaprenyl-diphospho-N-acetylmuramoyl-L-alanyl-D-glutamyl-meso-2,6-diaminopimeloyl-D-alanyl-D-alanine => Undecaprenyl-diphospho-N-acetylmuramoyl-(N-acetylglucosamine)-L-alanyl-D-glutamyl-meso-2,6-diaminopimeloyl-D-alanyl-D-alanine. Undecaprenyl-diphospho-N-acetylmuramoyl-L-alanyl-D-glutamyl-meso-2,6-diaminopimeloyl-D-alanyl-D-alanine + UDP-N-acetyl-alpha-D-glucosamine <=> Undecaprenyl-diphospho-N-acetylmuramoyl-(N-acetylglucosamine)-L-alanyl-D-glutamyl-meso-2,6-diaminopimeloyl-D-alanyl-D-alanine + UDP (R05032, EC 2.4.1.227). Catalysed by UDP-N-acetylglucosamine--N-acetylmuramyl-(pentapeptide) pyrophosphoryl-undecaprenol N-acetylglucosamine transferase: murG.
- UDP-N-acetyl-3-(1-carboxyvinyl)-D-glucosamine => UDP-N-acetylmuramate. UDP-N-acetylmuramate + NADP+ <=> UDP-N-acetyl-3-(1-carboxyvinyl)-D-glucosamine + NADPH + H+ (R03192, EC 1.3.1.98). Catalysed by UDP-N-acetylmuramate dehydrogenase: murB.
- D-Alanine <=> D-Alanyl-D-alanine. ATP + 2 D-Alanine <=> ADP + Orthophosphate + D-Alanyl-D-alanine (R01150, EC 6.3.2.4). Catalysed by D-alanine-D-alanine ligase: SMUFR_0520.
- di-trans,poly-cis-Undecaprenol => di-trans,poly-cis-Undecaprenyl phosphate. ATP + di-trans,poly-cis-Undecaprenol <=> ADP + di-trans,poly-cis-Undecaprenyl phosphate (R05626, EC 2.7.1.66). Catalysed by undecaprenol kinase: SMUFR_1405.
- trans,trans-Farnesyl diphosphate => di-trans,poly-cis-Undecaprenyl diphosphate. trans,trans-Farnesyl diphosphate + 8 Isopentenyl diphosphate <=> di-trans,poly-cis-Undecaprenyl diphosphate + 8 Diphosphate (R06447, EC 2.5.1.31). Catalysed by undecaprenyl diphosphate synthase: uppS (SMUFR_1556).
- di-trans,poly-cis-Undecaprenyl diphosphate => di-trans,poly-cis-Undecaprenyl phosphate. di-trans,poly-cis-Undecaprenyl diphosphate + H2O <=> di-trans,poly-cis-Undecaprenyl phosphate + Orthophosphate (R05627, EC 3.6.1.27). Catalysed by undecaprenyl-diphosphatase: bacA (SMUFR_0204).

Other genes on the map:
- penA (SMUFR_0518): penicillin-binding protein 2B [K00687]
- ftsW (SMUFR_0621): peptidoglycan glycosyltransferase [K03588; EC 2.4.99.28]
- pbp (SMUFR_1728): penicillin-binding protein 1B [K03693]
- mrcA (SMUFR_0401): penicillin-binding protein 1A [K05366; EC 2.4.99.28, 3.4.16.4]
- SMUFR_1120: peptidoglycan glycosyltransferase [K05837; EC 2.4.99.28]
- dacC (SMUFR_0213): serine-type D-Ala-D-Ala carboxypeptidase (penicillin-binding protein 5/6) [K07258; EC 3.4.16.4]
- SMUFR_0063: zinc D-Ala-D-Ala carboxypeptidase [K07260; EC 3.4.17.14]
- pbp2A (SMUFR_1690): penicillin-binding protein 2A [K12555; EC 2.4.99.28, 3.4.16.4]
- pbp2X (SMUFR_0390): penicillin-binding protein 2X [K12556]
